823.3332 (emmamglass/ProbioticsAndWomensHealth): Fructose and mannose metabolism
Organism: Parabacteroides distasonis
17 reactions and 35 genes.
The model file names no subsystems; reactions are grouped by the subsystem or pathway that their identifiers have in BiGG, VMH, KEGG or MetaCyc, so a group may be only a fragment of its pathway.
The model names genes by KEGG entries, such as pdi:BDI_1250. These are probably homologs, not this organism's own genes.

reaction | equation | compartment | EC | gene rule | PMID
rxn32488_c: ATP:D-mannose 6-phosphotransferase | D-Mannose + ATP <=> D-mannose-6-phosphate + ADP + H+ | cytosol | 2.7.1.1, 2.7.1.7 | pdi:BDI_1250 | -
rxn32754_c: D-Mannose 6-phosphate 1,6-phosphomutase | D-Mannose1-phosphate <=> D-mannose-6-phosphate | cytosol | 5.4.2.8 | rto:RTO_07340 or pdi:BDI_1691 | -
rxn32684_c: D-mannose-6-phosphate aldose-ketose-isomerase | D-mannose-6-phosphate <=> 6-O-phosphonato-beta-D-fructofuranose | cytosol | 5.3.1.8 | obt:OPIT5_14900 or pdi:BDI_1725 | -
rxn32658_c: ATP:D-fructose 6-phosphotransferase | ATP + D-Fructose <=> ADP + H+ + 6-O-phosphonato-beta-D-fructofuranose | cytosol | 2.7.1.1, 2.7.1.4 | pdi:BDI_1250 or bme:BMEI1779 or parc:CI960_11660 or pdi:BDI_3374 or pdi:BDI_2901 | -
rxn15298_c: Diphosphate:Beta-D-Fructose-6-Phosphate 1-Phosphotransferase | PPi + 6-O-phosphonato-beta-D-fructofuranose <=> Phosphate + H+ + 1,6-di-O-phosphonato-beta-D-fructofuranose | cytosol | 2.7.1.90 | pdi:BDI_1519 or pdi:BDI_2830 | -
rxn08113_c: D-Allose-6-Phosphate Aldose-Ketose-Isomerase | D-Allose 6-phosphate <=> Allulose 6-phosphate | cytosol | 5.3.1.- | pdi:BDI_1669 | -
rxn32387_c: alpha-D-Glucose aldose-ketose-isomerase | ALPHA-D-GLUCOSE <=> D-Fructose | cytosol | 5.3.1.5 | parc:CI960_07835 | -
rxn15088_c: beta-D-Fructan fructohydrolase | Levan + H2O <=> D-Fructose | cytosol | 3.2.1.80 | marf:CJ739_2575 or pdi:BDI_3373 | -
rxn33633_c: Mannose-1-Phosphate Guanylyltransferase | D-Mannose1-phosphate + GTP => GDP-mannose + PPi | cytosol | 2.7.7.13 | rto:RTO_07340 or pdi:BDI_3306 or tex:Teth514_1787 or pbt:ING2E5B_2382 or ful:C4N20_04100 | -
rxn38114_c: GDP-D-mannose 4,6-dehydratase | GDP-mannose => GDP-4-dehydro-D-rhamnose + H2O | cytosol | 4.2.1.47 | bdo:EL88_13420 or pdi:BDI_2203 or parc:CI960_07210 or hty:BN2458_PEG0800 | -
rxn32399_c: GDP-L-fucose synthase | NADPH + H+ + GDP-4-dehydro-D-rhamnose <=> GDP-L-fucose + NADP | cytosol | 1.1.1.271 | pdi:BDI_0651 or pru:PRU_1378 or bvu:BVU_2651 | -
rxn14044_c: L-fucose:NAD+ 1-oxidoreductase | L-Fucose + NAD <=> L-Fucono-1,5-lactone + NADH + H+ | cytosol | 1.1.1.122 | sof:NCTC11214_00914 | -
rxn02262_c: ATP:6-deoxy-L-galactose 1-phosphotransferase | L-Fucose + ATP <=> L-Fucose 1-phosphate + ADP + H+ | cytosol | 2.7.1.52 | sus:Acid_0569 | -
rxn38459_c: D-Fructose 1-phosphate D-glyceraldehyde-3-phosphate-lyase | D-fructose-1-phosphate <=> D-Glyceraldehyde + Glycerone-phosphate | cytosol | 4.1.2.13 | dov:DSCO28_33870 or parc:CI960_00625 or parc:CI960_11645 or pdi:BDI_1944 | -
rxn01621_c: L-Rhamnulose-1-phosphate lactaldehyde-lyase | L-Rhamnulose 1-phosphate <=> Glycerone-phosphate + L-Lactaldehyde | cytosol | 4.1.2.19 | pdi:BDI_1320 | -
rxn15338_c: L-Rhamnose ketol-isomerase | alpha-L-Rhamnose <=> L-Rhamnulose | cytosol | 5.3.1.14 | parc:CI960_10780 | -
rxn02161_c: ATP:L-rhamnulose 1-phosphotransferase | L-Rhamnulose + ATP <=> L-Rhamnulose 1-phosphate + ADP + H+ | cytosol | 2.7.1.5 | parc:CI960_10785 | -